One subsystem of Generated by homology with MetaCyc database (JunGeng/Microbiota-D3), a genome-scale metabolic model of Phocaeicola plebeius DSM 17135: 10 reactions and 12 genes.

reaction | equation | compartment | EC | gene rule | PMID
2,3-bisphosphoglycerate-dependent phosphoglycerate mutase | 2-phospho-D-glycerate <-> 3-phospho-D-glycerate | system | 5.4.2.11 | gpmA [WP_004295282.1] | -
2,3-bisphosphoglycerate-independent phosphoglycerate mutase;2,3-bisphosphoglycerate-dependent phosphoglycerate mutase;cofactor-independent phosphoglycerate mutase | 2-phospho-D-glycerate <-> 3-phospho-D-glycerate | system | 5.4.2.12 | BACPLE_RS13225 [WP_007562819.1] or gpmI [WP_007564312.1] | -
phosphoglycerate kinase;3-phosphoglycerate kinase | ATP + 3-phospho-D-glycerate <-> ADP + 3-phospho-D-glyceroyl-phosphate | system | 2.7.2.3 | BACPLE_RS13895 [WP_007563052.1] | -
glyceraldehyde-3-phosphate dehydrogenase;NAD-dependent glyceraldehyde-3-phosphate dehydrogenase;NAD+-dependent glyceraldehyde-3-phosphate dehydrogenase;glyceraldehyde 3-phosphate dehydrogenase | D-glyceraldehyde 3-phosphate + NAD+ + phosphate <-> 3-phospho-D-glyceroyl-phosphate + NADH + H+ | system | 1.2.1.12 | gap [WP_007562676.1] | -
enolase;phosphoglycerate enolase;phosphopyruvate hydratase | 2-phospho-D-glycerate <-> phosphoenolpyruvate + H2O | system | 4.2.1.11 | eno [WP_007559646.1] | -
pyruvate kinase | ADP + phosphoenolpyruvate + H+ -> ATP + pyruvate | system | 2.7.1.40 | pyk [WP_007564079.1] | -
phosphohexose isomerase;phosphoglucose isomerase;glucose-6-phosphate isomerase;Glucose-6-phosphate isomerase;glucose 6-phosphate isomerase | D-glucose-6-phosphate <-> beta-D-fructofuranose 6-phosphate | system | 5.3.1.9 | BACPLE_RS09330 [WP_007561189.1] | -
6-phosphofructokinase;6-phosphofructose kinase | ATP + beta-D-fructofuranose 6-phosphate -> ADP + beta-D-fructose 1,6-bisphosphate + H+ | system | 2.7.1.11 | pfkA [WP_004295279.1] or BACPLE_RS08150 [WP_007560735.1] or pfkA [WP_007563379.1] | -
fructose-bisphosphate aldolase;fructose-1,6-bisphosphate aldolase;D-fructose-1,6-bisphosphate D-glyceraldehyde-3-phosphate-lyase (glycerone-phosphate-forming);fructose bisphosphate aldolase;D-fructose 1,6-bisphosphate aldolase | beta-D-fructose 1,6-bisphosphate <-> glycerone phosphate + D-glyceraldehyde 3-phosphate | system | 4.1.2.13 | BACPLE_RS14935 [WP_004295283.1] | -
triose phosphate isomerase;D-glyceraldehyde-3-phosphate aldose-ketose-isomerase;triosephosphate isomerase;triose-phosphate isomerase | D-glyceraldehyde 3-phosphate <-> glycerone phosphate | system | 5.3.1.1 | tpiA [WP_007564579.1] | -

Genes: gpmA, gap, BACPLE_RS14935, pfkA, BACPLE_RS08150, BACPLE_RS13225, gpmI, eno, tpiA, BACPLE_RS13895, BACPLE_RS09330, pyk

Subsystem: glycolysis III (from glucose)